A KEGG organism pathway
Organism: Leuconostoc lactis (Prokaryotes > Bacteria > Bacilli > Leuconostoc)
The steps and any description are KEGG's general ones. This genome's genes are matched to them by orthology.

## Reaction sequence 1
1) GTP => 2,5-Diamino-6-(5-phospho-D-ribosylamino)pyrimidin-4(3H)-one. GTP + 4 H2O <=> Formate + 2,5-Diamino-6-(5-phospho-D-ribosylamino)pyrimidin-4(3H)-one + 2 Orthophosphate (R00425, EC 3.5.4.25). Catalysed by 3,4-dihydroxy 2-butanone 4-phosphate synthase / GTP cyclohydrolase II: BCR17_00220.
2) 2,5-Diamino-6-(5-phospho-D-ribosylamino)pyrimidin-4(3H)-one => 5-Amino-6-(5'-phosphoribosylamino)uracil. 2,5-Diamino-6-(5-phospho-D-ribosylamino)pyrimidin-4(3H)-one + H2O <=> 5-Amino-6-(5'-phosphoribosylamino)uracil + Ammonia (R03459, EC 3.5.4.26). Catalysed by diaminohydroxyphosphoribosylaminopyrimidine deaminase / 5-amino-6-(5-phosphoribosylamino)uracil reductase: BCR17_00230.
3) 5-Amino-6-(5'-phosphoribosylamino)uracil => 5-Amino-6-(5'-phospho-D-ribitylamino)uracil. 5-Amino-6-(5'-phospho-D-ribitylamino)uracil + NADP+ <=> 5-Amino-6-(5'-phosphoribosylamino)uracil + NADPH + H+ (R03458, EC 1.1.1.193). Catalysed by diaminohydroxyphosphoribosylaminopyrimidine deaminase / 5-amino-6-(5-phosphoribosylamino)uracil reductase: BCR17_00230.
4) 5-Amino-6-(5'-phospho-D-ribitylamino)uracil => 5-Amino-6-(1-D-ribitylamino)uracil. 5-Amino-6-(5'-phospho-D-ribitylamino)uracil + H2O <=> 5-Amino-6-(1-D-ribitylamino)uracil + Orthophosphate (R07280, EC 3.1.3.104). Catalysed by FMN hydrolase / 5-amino-6-(5-phospho-D-ribitylamino)uracil phosphatase: BCR17_03835.
5) New starting compound: D-Ribulose 5-phosphate => L-3,4-Dihydroxybutan-2-one 4-phosphate. D-Ribulose 5-phosphate <=> L-3,4-Dihydroxybutan-2-one 4-phosphate + Formate (R07281, EC 4.1.99.12). Catalysed by 3,4-dihydroxy 2-butanone 4-phosphate synthase / GTP cyclohydrolase II: BCR17_00220.
6) 5-Amino-6-(1-D-ribitylamino)uracil + L-3,4-Dihydroxybutan-2-one 4-phosphate => 6,7-Dimethyl-8-(D-ribityl)lumazine. 5-Amino-6-(1-D-ribitylamino)uracil + L-3,4-Dihydroxybutan-2-one 4-phosphate <=> 6,7-Dimethyl-8-(D-ribityl)lumazine + 2 H2O + Orthophosphate (R04457, EC 2.5.1.78). Catalysed by 6,7-dimethyl-8-ribityllumazine synthase: BCR17_00215.
7) 6,7-Dimethyl-8-(D-ribityl)lumazine => Riboflavin. 2 6,7-Dimethyl-8-(D-ribityl)lumazine <=> Riboflavin + 5-Amino-6-(1-D-ribitylamino)uracil (R00066, EC 2.5.1.9). Catalysed by riboflavin synthase: BCR17_00225.
8) Riboflavin => FMN. ATP + Riboflavin <=> ADP + FMN (R00549, EC 2.7.1.26). Catalysed by riboflavin kinase / FMN adenylyltransferase: BCR17_07110.
9) FMN => FAD. ATP + FMN <=> Diphosphate + FAD (R00161, EC 2.7.7.2). Catalysed by riboflavin kinase / FMN adenylyltransferase: BCR17_07110.

## Reaction sequence 2
1) Chorismate <=> Isochorismate (R01717, EC 5.4.4.2). Catalysed by menaquinone-specific isochorismate synthase: BCR17_07725.
2) Isochorismate => 2-Succinyl-5-enolpyruvyl-6-hydroxy-3-cyclohexene-1-carboxylate. Isochorismate + 2-Oxoglutarate <=> 2-Succinyl-5-enolpyruvyl-6-hydroxy-3-cyclohexene-1-carboxylate + CO2 (R08165, EC 2.2.1.9). Catalysed by 2-succinyl-5-enolpyruvyl-6-hydroxy-3-cyclohexene-1-carboxylate synthase: BCR17_07730.
3) 2-Succinyl-5-enolpyruvyl-6-hydroxy-3-cyclohexene-1-carboxylate => (1R,6R)-6-Hydroxy-2-succinylcyclohexa-2,4-diene-1-carboxylate. 2-Succinyl-5-enolpyruvyl-6-hydroxy-3-cyclohexene-1-carboxylate <=> (1R,6R)-6-Hydroxy-2-succinylcyclohexa-2,4-diene-1-carboxylate + Pyruvate (R08166, EC 4.2.99.20). Catalysed by 2-succinyl-6-hydroxy-2,4-cyclohexadiene-1-carboxylate synthase: BCR17_07735.
4) (1R,6R)-6-Hydroxy-2-succinylcyclohexa-2,4-diene-1-carboxylate => 2-Succinylbenzoate. 2-Succinylbenzoate + H2O <=> (1R,6R)-6-Hydroxy-2-succinylcyclohexa-2,4-diene-1-carboxylate (R04031, EC 4.2.1.113). Catalysed by o-succinylbenzoate synthase: BCR17_07740.
5) 2-Succinylbenzoate => 2-Succinylbenzoyl-CoA. ATP + 2-Succinylbenzoate + CoA <=> AMP + Diphosphate + 2-Succinylbenzoyl-CoA (R04030, EC 6.2.1.26). Catalysed by o-succinylbenzoate---CoA ligase: BCR17_04215.
6) 2-Succinylbenzoyl-CoA => 1,4-Dihydroxy-2-naphthoyl-CoA. 2-Succinylbenzoyl-CoA <=> 1,4-Dihydroxy-2-naphthoyl-CoA + H2O (R07263, EC 4.1.3.36). Catalysed by naphthoate synthase: BCR17_04035.
7) 1,4-Dihydroxy-2-naphthoyl-CoA => 1,4-Dihydroxy-2-naphthoate. 1,4-Dihydroxy-2-naphthoyl-CoA + H2O <=> 1,4-Dihydroxy-2-naphthoate + CoA (R07262, EC 3.1.2.28). Catalysed by 1,4-dihydroxy-2-naphthoyl-CoA hydrolase: BCR17_04030.
8) 1,4-Dihydroxy-2-naphthoate + all-trans-Polyprenyl diphosphate => Demethylmenaquinol. all-trans-Polyprenyl diphosphate + 1,4-Dihydroxy-2-naphthoate <=> Demethylmenaquinol + Diphosphate + CO2 (R10757, EC 2.5.1.74). Catalysed by 1,4-dihydroxy-2-naphthoate polyprenyltransferase: BCR17_05430.
9) Demethylmenaquinol => Menaquinol. Demethylmenaquinol + S-Adenosyl-L-methionine <=> Menaquinol + S-Adenosyl-L-homocysteine (R09736, EC 2.1.1.163). Catalysed by demethylmenaquinone methyltransferase / 2-methoxy-6-polyprenyl-1,4-benzoquinol methylase: BCR17_04220.

## Reaction sequence 3
1) UMP <=> UDP. ATP + UMP <=> ADP + UDP (R00158, EC 2.7.4.22). Catalysed by uridylate kinase: BCR17_07495.
2) UDP <=> UTP. ATP + UDP <=> ADP + UTP (R00156, EC 2.7.4.6). Catalysed by nucleoside-diphosphate kinase: BCR17_06075.
3) UTP => CTP. ATP + UTP + Ammonia <=> ADP + Orthophosphate + CTP (R00571, EC 6.3.4.2). Catalysed by CTP synthase: BCR17_05860. Alternatively: ATP + UTP + L-Glutamine + H2O <=> ADP + Orthophosphate + CTP + L-Glutamate (R00573, EC 6.3.4.2). Catalysed by CTP synthase: BCR17_05860.
4) CTP <=> CDP. ATP + CDP <=> ADP + CTP (R00570, EC 2.7.4.6). Catalysed by nucleoside-diphosphate kinase: BCR17_06075.

## Reaction sequence 4
1) Pantothenate => D-4'-Phosphopantothenate. ATP + Pantothenate <=> ADP + D-4'-Phosphopantothenate (R03018, EC 2.7.1.33). Catalysed by type I pantothenate kinase: BCR17_04540.
2) D-4'-Phosphopantothenate => (R)-4'-Phosphopantothenoyl-L-cysteine. CTP + D-4'-Phosphopantothenate + L-Cysteine <=> CMP + Diphosphate + (R)-4'-Phosphopantothenoyl-L-cysteine (R04231, EC 6.3.2.5). Catalysed by phosphopantothenoylcysteine decarboxylase / phosphopantothenate---cysteine ligase: BCR17_07390.
3) (R)-4'-Phosphopantothenoyl-L-cysteine => Pantetheine 4'-phosphate. (R)-4'-Phosphopantothenoyl-L-cysteine <=> Pantetheine 4'-phosphate + CO2 (R03269, EC 4.1.1.36). Catalysed by phosphopantothenoylcysteine decarboxylase / phosphopantothenate---cysteine ligase: BCR17_07390.
4) Pantetheine 4'-phosphate => Dephospho-CoA. ATP + Pantetheine 4'-phosphate <=> Diphosphate + Dephospho-CoA (R03035, EC 2.7.7.3). Catalysed by pantetheine-phosphate adenylyltransferase: BCR17_01725.
5) Dephospho-CoA => CoA. ATP + Dephospho-CoA <=> ADP + CoA (R00130, EC 2.7.1.24). Catalysed by dephospho-CoA kinase: BCR17_02480.

## Reaction sequence 5
1) IMP => N6-(1,2-Dicarboxyethyl)-AMP. GTP + IMP + L-Aspartate <=> GDP + Orthophosphate + N6-(1,2-Dicarboxyethyl)-AMP (R01135, EC 6.3.4.4). Catalysed by adenylosuccinate synthase: BCR17_06230.
2) N6-(1,2-Dicarboxyethyl)-AMP => AMP. N6-(1,2-Dicarboxyethyl)-AMP <=> Fumarate + AMP (R01083, EC 4.3.2.2). Catalysed by adenylosuccinate lyase: BCR17_01075.
3) AMP => ADP. ATP + AMP <=> 2 ADP (R00127, EC 2.7.4.3). Catalysed by adenylate kinase: BCR17_04840.
4) ADP => ATP. ATP + NDP <=> ADP + Nucleoside triphosphate (R00331, EC 2.7.4.6). Catalysed by nucleoside-diphosphate kinase: BCR17_06075.

## Reaction sequence 6
1) Tetrahydrofolate => 5,10-Methylenetetrahydrofolate. 5,10-Methylenetetrahydrofolate + Glycine + H2O <=> Tetrahydrofolate + L-Serine (R00945, EC 2.1.2.1). Catalysed by glycine hydroxymethyltransferase: glyA (BCR17_00470).
2) 5,10-Methylenetetrahydrofolate <=> 5,10-Methenyltetrahydrofolate. 5,10-Methylenetetrahydrofolate + NADP+ <=> 5,10-Methenyltetrahydrofolate + NADPH (R01220, EC 1.5.1.5). Catalysed by methylenetetrahydrofolate dehydrogenase (NADP+) / methenyltetrahydrofolate cyclohydrolase: BCR17_05895.
3) 5,10-Methenyltetrahydrofolate <=> 10-Formyltetrahydrofolate. 5,10-Methenyltetrahydrofolate + H2O <=> 10-Formyltetrahydrofolate + H+ (R01655, EC 3.5.4.9). Catalysed by methylenetetrahydrofolate dehydrogenase (NADP+) / methenyltetrahydrofolate cyclohydrolase: BCR17_05895.
4) 10-Formyltetrahydrofolate => Tetrahydrofolate. Tetrahydrofolate + Formate + ATP <=> ADP + Orthophosphate + 10-Formyltetrahydrofolate (R00943, EC 6.3.4.3). Catalysed by formate--tetrahydrofolate ligase: BCR17_01090.

## Reaction sequence 7
1) L-Glutamine => Carbamoyl phosphate. 2 ATP + L-Glutamine + HCO3- + H2O <=> 2 ADP + Orthophosphate + L-Glutamate + Carbamoyl phosphate (R00575, EC 6.3.5.5). Catalysed by carbamoyl-phosphate synthase large subunit: BCR17_07005, BCR17_07440; carbamoyl-phosphate synthase small subunit: BCR17_07000, BCR17_07435.
2) Carbamoyl phosphate => N-Carbamoyl-L-aspartate. Carbamoyl phosphate + L-Aspartate <=> Orthophosphate + N-Carbamoyl-L-aspartate (R01397, EC 2.1.3.2). Catalysed by aspartate carbamoyltransferase catalytic subunit: BCR17_07425.
3) N-Carbamoyl-L-aspartate => (S)-Dihydroorotate. (S)-Dihydroorotate + H2O <=> N-Carbamoyl-L-aspartate (R01993, EC 3.5.2.3). Catalysed by dihydroorotase: BCR17_07430.
4) (S)-Dihydroorotate => Orotate. (S)-Dihydroorotate + Fumarate <=> Orotate + Succinate (R01867, EC 1.3.98.1). Catalysed by dihydroorotate dehydrogenase (fumarate): BCR17_00420. Alternatively: (S)-Dihydroorotate + NAD+ <=> Orotate + H+ + NADH (R01869, EC 1.3.1.14). Catalysed by dihydroorotate dehydrogenase (NAD+) catalytic subunit: BCR17_07445.
5) Orotate + 5-Phospho-alpha-D-ribose 1-diphosphate => Orotidine 5'-phosphate. Orotidine 5'-phosphate + Diphosphate <=> Orotate + 5-Phospho-alpha-D-ribose 1-diphosphate (R01870, EC 2.4.2.10). Catalysed by orotate phosphoribosyltransferase: BCR17_07455.
6) Orotidine 5'-phosphate => UMP. Orotidine 5'-phosphate <=> UMP + CO2 (R00965, EC 4.1.1.23). Catalysed by orotidine-5'-phosphate decarboxylase: BCR17_07450.

## Reaction sequence 8 (genes listed for only part of it)
1) GTP => 2,5-Diamino-6-(5-phospho-D-ribosylamino)pyrimidin-4(3H)-one. Reaction R00425 (BCR17_00220), as in step 1 of reaction sequence 1.
2) 2,5-Diamino-6-(5-phospho-D-ribosylamino)pyrimidin-4(3H)-one => Dihydroneopterin phosphate. Reaction R11072. No gene is listed for this step.
3) Dihydroneopterin phosphate => 7,8-Dihydroneopterin. Reaction R04621. No gene is listed for this step.
4) 7,8-Dihydroneopterin => 6-(Hydroxymethyl)-7,8-dihydropterin. 7,8-Dihydroneopterin <=> Glycolaldehyde + 6-(Hydroxymethyl)-7,8-dihydropterin (R03504, EC 4.1.2.25). Catalysed by 7,8-dihydroneopterin aldolase/epimerase/oxygenase: BCR17_07650.
5) 6-(Hydroxymethyl)-7,8-dihydropterin => 6-Hydroxymethyl-7,8-dihydropterin diphosphate. ATP + 6-(Hydroxymethyl)-7,8-dihydropterin <=> AMP + 6-Hydroxymethyl-7,8-dihydropterin diphosphate (R03503, EC 2.7.6.3). Catalysed by 2-amino-4-hydroxy-6-hydroxymethyldihydropteridine diphosphokinase: BCR17_07655.
6) From the product of step 4: 6-(Hydroxymethyl)-7,8-dihydropterin => Dihydropteroate. 6-(Hydroxymethyl)-7,8-dihydropterin + 4-Aminobenzoate <=> Dihydropteroate + H2O (R03066, EC 2.5.1.15). Catalysed by dihydropteroate synthase: BCR17_07675.
7) From the product of step 5: 6-Hydroxymethyl-7,8-dihydropterin diphosphate => Dihydropteroate. 6-Hydroxymethyl-7,8-dihydropterin diphosphate + 4-Aminobenzoate <=> Diphosphate + Dihydropteroate (R03067, EC 2.5.1.15). Catalysed by dihydropteroate synthase: BCR17_07675.
8) Dihydropteroate => Dihydrofolate. ATP + Dihydropteroate + L-Glutamate <=> ADP + Orthophosphate + Dihydrofolate (R02237, EC 6.3.2.12, 6.3.2.17). Catalysed by dihydrofolate synthase / folylpolyglutamate synthase: BCR17_02320, BCR17_07360, BCR17_07665.
9) Dihydrofolate <=> Tetrahydrofolate. Tetrahydrofolate + NAD+ <=> Dihydrofolate + NADH + H+ (R00936, EC 1.5.1.3). Catalysed by dihydrofolate reductase: BCR17_00700. Alternatively: Tetrahydrofolate + NADP+ <=> Dihydrofolate + NADPH + H+ (R00939, EC 1.5.1.3). Catalysed by dihydrofolate reductase: BCR17_00700.

## Reaction sequence 9 (genes listed for only part of it)
1) Malonyl-[acyl-carrier protein] => Malonyl-[acp] methyl ester. Reaction R09543. No gene is listed for this step.
2) Malonyl-[acp] methyl ester => 3-Ketoglutaryl-[acp] methyl ester. Malonyl-[acp] methyl ester + Malonyl-[acyl-carrier protein] <=> 3-Ketoglutaryl-[acp] methyl ester + CO2 + Acyl-carrier protein (R10115, EC 2.3.1.179). Catalysed by 3-oxoacyl-[acyl-carrier-protein] synthase II: BCR17_02600.
3) 3-Ketoglutaryl-[acp] methyl ester => 3-Hydroxyglutaryl-[acp] methyl ester. 3-Ketoglutaryl-[acp] methyl ester + NADPH + H+ <=> 3-Hydroxyglutaryl-[acp] methyl ester + NADP+ (R10116, EC 1.1.1.100). Catalysed by 3-oxoacyl-[acyl-carrier protein] reductase: BCR17_00295, BCR17_02605.
4) 3-Hydroxyglutaryl-[acp] methyl ester => Enoylglutaryl-[acp] methyl ester. 3-Hydroxyglutaryl-[acp] methyl ester <=> Enoylglutaryl-[acp] methyl ester + H2O (R10117, EC 4.2.1.59). Catalysed by 3-hydroxyacyl-[acyl-carrier-protein] dehydratase: BCR17_02590, BCR17_02635.
5) Enoylglutaryl-[acp] methyl ester => Glutaryl-[acp] methyl ester. Reaction R10118. No gene is listed for this step.
6) Glutaryl-[acp] methyl ester => 3-Ketopimeloyl-[acp] methyl ester. Glutaryl-[acp] methyl ester + Malonyl-[acyl-carrier protein] <=> 3-Ketopimeloyl-[acp] methyl ester + CO2 + Acyl-carrier protein (R10119, EC 2.3.1.179). Catalysed by 3-oxoacyl-[acyl-carrier-protein] synthase II: BCR17_02600.
7) 3-Ketopimeloyl-[acp] methyl ester => 3-Hydroxypimeloyl-[acp] methyl ester. 3-Ketopimeloyl-[acp] methyl ester + NADPH + H+ <=> 3-Hydroxypimeloyl-[acp] methyl ester + NADP+ (R10120, EC 1.1.1.100). Catalysed by 3-oxoacyl-[acyl-carrier protein] reductase: BCR17_00295, BCR17_02605.
8) 3-Hydroxypimeloyl-[acp] methyl ester => Enoylpimeloyl-[acp] methyl ester. 3-Hydroxypimeloyl-[acp] methyl ester <=> Enoylpimeloyl-[acp] methyl ester + H2O (R10121, EC 4.2.1.59). Catalysed by 3-hydroxyacyl-[acyl-carrier-protein] dehydratase: BCR17_02590, BCR17_02635.
9) Enoylpimeloyl-[acp] methyl ester => Pimeloyl-[acyl-carrier protein] methyl ester. Reaction R10122. No gene is listed for this step.
10) Pimeloyl-[acyl-carrier protein] methyl ester => Pimeloyl-[acyl-carrier protein]. Reaction R09725. No gene is listed for this step.

## Further reactions
* L-Glutamate => L-Glutamyl-tRNA(Glu). tRNA(Glu) + L-Glutamate + ATP <=> L-Glutamyl-tRNA(Glu) + Diphosphate + AMP (R05578, EC 6.1.1.24). Catalysed by nondiscriminating glutamyl-tRNA synthetase: BCR17_03400.
* 4-Amino-2-methyl-5-(phosphooxymethyl)pyrimidine => 4-Amino-5-hydroxymethyl-2-methylpyrimidine diphosphate. ATP + 4-Amino-2-methyl-5-(phosphooxymethyl)pyrimidine <=> ADP + 4-Amino-5-hydroxymethyl-2-methylpyrimidine diphosphate (R04509, EC 2.7.4.7). Catalysed by hydroxymethylpyrimidine/phosphomethylpyrimidine kinase: BCR17_02715.
* 4-Amino-5-hydroxymethyl-2-methylpyrimidine diphosphate + 2-(2-Carboxy-4-methylthiazol-5-yl)ethyl phosphate => Thiamin monophosphate. 4-Amino-5-hydroxymethyl-2-methylpyrimidine diphosphate + 2-(2-Carboxy-4-methylthiazol-5-yl)ethyl phosphate <=> Thiamin monophosphate + Diphosphate + CO2 (R10712, EC 2.5.1.3). Catalysed by thiamine-phosphate pyrophosphorylase: BCR17_02710.
* 2-Methoxy-6-all-trans-polyprenyl-1,4-benzoquinol => 5-Methoxy-2-methyl-3-(all-trans-polyprenyl)benzene-1,4-diol. S-Adenosyl-L-methionine + 2-Methoxy-6-all-trans-polyprenyl-1,4-benzoquinol <=> S-Adenosyl-L-homocysteine + 5-Methoxy-2-methyl-3-(all-trans-polyprenyl)benzene-1,4-diol (R09737, EC 2.1.1.201). Catalysed by demethylmenaquinone methyltransferase / 2-methoxy-6-polyprenyl-1,4-benzoquinol methylase: BCR17_04220.
* Nicotinate D-ribonucleotide => Deamino-NAD+. ATP + Nicotinate D-ribonucleotide <=> Diphosphate + Deamino-NAD+ (R03005, EC 2.7.7.18). Catalysed by nicotinate-nucleotide adenylyltransferase: BCR17_02185.
* Deamino-NAD+ => NAD+. ATP + Deamino-NAD+ + Ammonia <=> AMP + Diphosphate + NAD+ (R00189, EC 6.3.1.5). Catalysed by NAD+ synthase: BCR17_01665.
* D-Fructose 6-phosphate => D-Mannose 6-phosphate. D-Mannose 6-phosphate <=> D-Fructose 6-phosphate (R00772, EC 5.3.1.8). Catalysed by mannose-6-phosphate isomerase: BCR17_05390.
* D-Glucose 1-phosphate => UDP-glucose. UTP + D-Glucose 1-phosphate <=> Diphosphate + UDP-glucose (R00289, EC 2.7.7.9). Catalysed by UTP--glucose-1-phosphate uridylyltransferase: BCR17_06365.
* 2-Oxo-3-hydroxy-4-phosphobutanoate <=> O-Phospho-4-hydroxy-L-threonine. O-Phospho-4-hydroxy-L-threonine + 2-Oxoglutarate <=> 2-Oxo-3-hydroxy-4-phosphobutanoate + L-Glutamate (R05085, EC 2.6.1.52). Catalysed by phosphoserine aminotransferase: BCR17_01350.
* 2-Dehydropantoate => (R)-Pantoate. (R)-Pantoate + NADP+ <=> 2-Dehydropantoate + NADPH + H+ (R02472, EC 1.1.1.169). Catalysed by 2-dehydropantoate 2-reductase: BCR17_03165, BCR17_06650.
* Thiamine => Thiamin diphosphate. ATP + Thiamine <=> AMP + Thiamin diphosphate (R00619, EC 2.7.6.2). Catalysed by thiamine pyrophosphokinase: BCR17_01555.
* L-Valine <=> 3-Methyl-2-oxobutanoic acid. L-Valine + 2-Oxoglutarate <=> 3-Methyl-2-oxobutanoic acid + L-Glutamate (R01214, EC 2.6.1.42). Catalysed by branched-chain amino acid aminotransferase: BCR17_07320.
* D-Ribose 5-phosphate + D-Glyceraldehyde 3-phosphate + L-Glutamine => Pyridoxal phosphate. D-Ribose 5-phosphate + D-Glyceraldehyde 3-phosphate + L-Glutamine <=> Pyridoxal phosphate + L-Glutamate + 3 H2O + Orthophosphate (R10089, EC 4.3.3.6). Catalysed by pyridoxal 5'-phosphate synthase pdxS subunit: BCR17_03905; pyridoxal 5'-phosphate synthase pdxT subunit: BCR17_03900.
* Chorismate => 4-Amino-4-deoxychorismate. Chorismate + L-Glutamine <=> 4-Amino-4-deoxychorismate + L-Glutamate (R01716, EC 2.6.1.85). Catalysed by para-aminobenzoate synthetase component II: BCR17_00200; para-aminobenzoate synthetase / 4-amino-4-deoxychorismate lyase: BCR17_00195.
* 4-Amino-4-deoxychorismate => 4-Aminobenzoate. 4-Amino-4-deoxychorismate <=> 4-Aminobenzoate + Pyruvate (R05553, EC 4.1.3.38). Catalysed by para-aminobenzoate synthetase / 4-amino-4-deoxychorismate lyase: BCR17_00195.
* Phylloquinone => Phylloquinol. Phylloquinone + NADH + H+ <=> Phylloquinol + NAD+ (R03816, EC 1.6.5.2). Catalysed by NAD(P)H dehydrogenase (quinone): BCR17_00035.
* GTP => 7,8-Dihydroneopterin 3'-triphosphate. GTP + H2O <=> 7,8-Dihydroneopterin 3'-triphosphate + Formate (R00424, EC 3.5.4.16). Catalysed by GTP cyclohydrolase IA: BCR17_07660.
* 4-Methyl-5-(2-phosphooxyethyl)thiazole + 4-Amino-5-hydroxymethyl-2-methylpyrimidine diphosphate => Thiamin monophosphate. 4-Amino-5-hydroxymethyl-2-methylpyrimidine diphosphate + 4-Methyl-5-(2-phosphooxyethyl)thiazole <=> Diphosphate + Thiamin monophosphate (R03223, EC 2.5.1.3). Catalysed by thiamine-phosphate pyrophosphorylase: BCR17_02710.
* Menaquinone => Menaquinol. Menaquinone + H+ + NADH <=> Menaquinol + NAD+ (R02964, EC 1.6.5.2). Catalysed by NAD(P)H dehydrogenase (quinone): BCR17_00035.
* NAD+ => NADP+. ATP + NAD+ <=> ADP + NADP+ (R00104, EC 2.7.1.23). Catalysed by NAD+ kinase: BCR17_06710.
* Dihydrofolate <=> Folate. Dihydrofolate + NAD+ <=> Folate + NADH + H+ (R02235, EC 1.5.1.3). Catalysed by dihydrofolate reductase: BCR17_00700.
* Folate => Tetrahydrofolate. Tetrahydrofolate + 2 NAD+ <=> Folate + 2 NADH + 2 H+ (R00937, EC 1.5.1.3). Catalysed by dihydrofolate reductase: BCR17_00700.
* Tetrahydrofolate <=> THF-L-glutamate. ATP + Tetrahydrofolate + L-Glutamate <=> ADP + Orthophosphate + THF-L-glutamate (R00942, EC 6.3.2.17). Catalysed by dihydrofolate synthase / folylpolyglutamate synthase: BCR17_02320, BCR17_07360, BCR17_07665.
* Folate => Tetrahydrofolate. Tetrahydrofolate + 2 NADP+ <=> Folate + 2 NADPH + 2 H+ (R00940, EC 1.5.1.3). Catalysed by dihydrofolate reductase: BCR17_00700.
* Dihydrofolate <=> Folate. Dihydrofolate + NADP+ <=> Folate + NADPH + H+ (R02236, EC 1.5.1.3). Catalysed by dihydrofolate reductase: BCR17_00700.
* Thiamine => 5-(2-Hydroxyethyl)-4-methylthiazole + 4-Amino-5-hydroxymethyl-2-methylpyrimidine. Thiamine + H2O <=> 4-Amino-5-hydroxymethyl-2-methylpyrimidine + 5-(2-Hydroxyethyl)-4-methylthiazole + H+ (R02133, EC 3.5.99.2). Catalysed by thiaminase (transcriptional activator TenA): BCR17_05575, BCR17_08250.
* 4-Amino-5-hydroxymethyl-2-methylpyrimidine => 4-Amino-2-methyl-5-(phosphooxymethyl)pyrimidine. ATP + 4-Amino-5-hydroxymethyl-2-methylpyrimidine <=> ADP + 4-Amino-2-methyl-5-(phosphooxymethyl)pyrimidine (R03471, EC 2.7.1.49). Catalysed by hydroxymethylpyrimidine/phosphomethylpyrimidine kinase: BCR17_02715.
* 5-(2-Hydroxyethyl)-4-methylthiazole => 4-Methyl-5-(2-phosphooxyethyl)thiazole. ATP + 5-(2-Hydroxyethyl)-4-methylthiazole <=> ADP + 4-Methyl-5-(2-phosphooxyethyl)thiazole (R04448, EC 2.7.1.50). Catalysed by hydroxyethylthiazole kinase: BCR17_02720.
* Enzyme N6-(dihydrolipoyl)lysine <=> Enzyme N6-(lipoyl)lysine. Enzyme N6-(dihydrolipoyl)lysine + NAD+ <=> Enzyme N6-(lipoyl)lysine + NADH + H+ (R07618, EC 1.8.1.4). Catalysed by dihydrolipoyl dehydrogenase: BCR17_02000.
* Pyridoxal <=> Pyridoxal phosphate. ATP + Pyridoxal <=> ADP + Pyridoxal phosphate (R00174, EC 2.7.1.35). Catalysed by pyridoxine kinase: BCR17_07715.
* L-Methionine => S-Adenosyl-L-methionine. Orthophosphate + Diphosphate + S-Adenosyl-L-methionine <=> ATP + L-Methionine + H2O (R00177, EC 2.5.1.6). Catalysed by S-adenosylmethionine synthetase: BCR17_05700.
* Nicotinate => Nicotinate D-ribonucleotide. Nicotinate D-ribonucleotide + Diphosphate + ADP + Orthophosphate <=> Nicotinate + 5-Phospho-alpha-D-ribose 1-diphosphate + ATP + H2O + H+ (R01724, EC 6.3.4.21). Catalysed by nicotinate phosphoribosyltransferase: BCR17_01660.
* Pyridoxine <=> Pyridoxine phosphate. ATP + Pyridoxine <=> ADP + Pyridoxine phosphate (R01909, EC 2.7.1.35). Catalysed by pyridoxine kinase: BCR17_07715.
* Octanoic acid => [Lipoyl-carrier protein E2]-N6-octanoyl-L-lysine. ATP + Octanoic acid + Lipoyl-carrier protein E2 <=> [Lipoyl-carrier protein E2]-N6-octanoyl-L-lysine + AMP + Diphosphate (R12429, EC 6.3.1.20). Catalysed by lipoate---protein ligase: BCR17_02020.
* 7,8-Dihydrobiopterin => Tetrahydrobiopterin. Tetrahydrobiopterin + NADP+ <=> 7,8-Dihydrobiopterin + NADPH + H+ (R11765, EC 1.5.1.3). Catalysed by dihydrofolate reductase: BCR17_00700.
* THF-polyglutamate <=> THF-polyglutamate. ATP + THF-polyglutamate(n) + L-Glutamate <=> ADP + Orthophosphate + THF-polyglutamate(n+1) (R04241, EC 6.3.2.17). Catalysed by dihydrofolate synthase / folylpolyglutamate synthase: BCR17_02320, BCR17_07360, BCR17_07665.

This pathway is Biosynthesis of cofactors - Leuconostoc lactis.
KEGG pathway llf01240
Class: Pathway map

## Modules complete in this genome
* Riboflavin biosynthesis, plants and bacteria, GTP => riboflavin/FMN/FAD (M00125)
* Adenine ribonucleotide biosynthesis, IMP => ADP,ATP (M00049)
* Pyrimidine ribonucleotide biosynthesis, UMP => UDP/UTP,CDP/CTP (M00052)
* C1-unit interconversion, prokaryotes (M00140)
* Menaquinone biosynthesis, chorismate (+ polyprenyl-PP) => menaquinol (M00116)
* Coenzyme A biosynthesis, pantothenate => CoA (M00120)
* Pyridoxal phosphate biosynthesis, R5P + glyceraldehyde-3P + glutamine => pyridoxal-P (M00916)
